Phenylalanine, tyrosine and tryptophan biosynthesis in [Mannheimia] succiniciproducens MBEL55E
Subsystem of Mannheimia succiniciproducens MBEL55E (ModelSEED/ProjectNotebooks), a genome-scale metabolic model of [Mannheimia] succiniciproducens MBEL55E. It holds 19 reactions and 19 genes.
The model file names no subsystems; reactions are grouped by the subsystem or pathway that their identifiers have in BiGG, VMH, KEGG or MetaCyc, so a group may be only a fragment of its pathway.

- Pretyrosine + Oxaloacetate <=> L-Aspartate + Prephenate in the cytosol. L-Aspartate:2-oxoglutarate aminotransferase (EC 2.6.1.57, 2.6.1.78), encoded by peg_1479.
- H+ + Prephenate => H2O + Phenylpyruvate + CO2 in the cytosol. Prephenate hydro-lyase (decarboxylating) (EC 4.2.1.51, 4.2.1.91), encoded by peg_1553 or peg_844.
- NAD + Prephenate => NADH + CO2 + p-hydroxyphenylpyruvate in the cytosol. Prephenate:NAD+ oxidoreductase(decarboxylating) (EC 1.3.1.12), encoded by peg_1037.
- NADP + Prephenate => CO2 + NADPH + p-hydroxyphenylpyruvate in the cytosol. Prephenate:NADP+ oxidoreductase(decarboxylating) (EC 1.3.1.13), encoded by peg_1037.
- Shikimate + NADP <=> H+ + NADPH + 3-Dehydroshikimate in the cytosol. Shikimate:NADP+ 5-oxidoreductase (EC 1.1.1.25, 1.1.1.282), encoded by peg_2175 or peg_129.
- Shikimate + ATP <=> ADP + 3-phosphoshikimate in the cytosol. ATP:shikimate 3-phosphotransferase (EC 2.7.1.71), encoded by peg_1853.
- Phosphoenolpyruvate + 3-phosphoshikimate <=> Phosphate + H+ + 5-O--1-Carboxyvinyl-3-phosphoshikimate in the cytosol. Phosphoenolpyruvate:3-phosphoshikimate (EC 2.5.1.19), encoded by peg_1480.
- 5-O--1-Carboxyvinyl-3-phosphoshikimate => Phosphate + H+ + Chorismate in the cytosol. 5-O-(1-Carboxyvinyl)-3-phosphoshikimate phosphate-lyase (EC 4.2.3.5), encoded by peg_813.
- NH3 + Chorismate => Pyruvate + H2O + H+ + Anthranilate in the cytosol. Chorismate pyruvate-lyase (amino-accepting) (EC 4.1.3.27), encoded by peg_1082 and peg_1081.
- Anthranilate + PRPP => N-5-phosphoribosyl-anthranilate + PPi in the cytosol. N-(5-Phospho-D-ribosyl)anthranilate:pyrophosphate (EC 2.4.2.18), encoded by peg_1083.
- N-5-phosphoribosyl-anthranilate <=> 1-(2-carboxyphenylamino)-1-deoxyribulose 5-phosphate in the cytosol. N-(5-Phospho-beta-D-ribosyl)anthranilate ketol-isomerase (EC 5.3.1.24), encoded by peg_1084.
- 1-(2-carboxyphenylamino)-1-deoxyribulose 5-phosphate + H+ => H2O + CO2 + Indoleglycerol phosphate in the cytosol. 1-(2-Carboxyphenylamino)-1-deoxy-D-ribulose-5-phosphate (EC 4.1.1.48), encoded by peg_1084.
- Indoleglycerol phosphate <=> Glyceraldehyde3-phosphate + indol in the cytosol. (1S,2R)-1-C-(indol-3-yl)glycerol 3-phosphate (EC 4.1.2.8, 4.2.1.20), encoded by peg_1086 and peg_1085.
- indol + L-Serine <=> L-Tryptophan + H2O in the cytosol. L-Serine hydro-lyase (adding indoleglycerol-phosphate) (EC 4.2.1.122, 4.2.1.20), encoded by peg_1086 and peg_1085.
- L-Glutamine + Chorismate => Pyruvate + H+ + Anthranilate + L-Glutamate in the cytosol. Chorismate pyruvate-lyase (amino-accepting) (EC 4.1.3.27), encoded by peg_1082 and peg_1081.
- Chorismate => Prephenate in the cytosol. Chorismate pyruvatemutase (EC 5.4.99.5), encoded by peg_1037 or peg_1553.
- H2O + Phosphoenolpyruvate + D-Erythrose4-phosphate => Phosphate + DAHP + H+ in the cytosol. Phosphoenolpyruvate:D-erythrose-4-phosphate (EC 2.5.1.54, 4.1.2.15), encoded by peg_1037 or peg_1553 or peg_1112 or peg_1039.
- DAHP => 5-Dehydroquinate + Phosphate + H+ in the cytosol. 2-Dehydro-3-deoxy-D-arabino-heptonate 7-phosphate phosphate-lyase (EC 4.2.3.4), encoded by peg_1852.
- 5-Dehydroquinate => H2O + 3-Dehydroshikimate in the cytosol. 3-Dehydroquinate hydro-lyase (EC 4.2.1.10), encoded by peg_1681.